blankName (saracardoso/Metabolic_Models): Histidine metabolism
Organism: Homo sapiens
15 reactions and 45 genes.

reaction | equation | compartment | EC | gene rule | PMID
MAR04658 | 5-formiminotetrahydrofolate + glutamate => H+ + N-formimino-L-glutamate + THF | cytosol | 2.1.2.5 | FTCD | 10773664, 13672973, 14697341, 15272307, 7050870, 9677387 Closed in the default model.
Formation of homocarnosine | 4-aminobutyrate + ATP + histidine => AMP + H+ + homocarnosine + PPi | cytosol | 6.3.2.11 | CARNS1 | 448355, 487087
Hydrolysis of homocarnosine | H2O + homocarnosine => 4-aminobutyrate + histidine | cytosol | 3.4.13.18, 3.4.13.20 | CNDP2 or CNDP1 | 2334521, 4026801
MAR04428 | H+ + histidine => CO2 + histamine | cytosol | 4.1.1.22, 4.1.1.28 | DDC or HDC | 11513473, 6778871
MAR04429 | histamine + SAM => H+ + N-methylhistamine + SAH | cytosol | 2.1.1.8 | HNMT | -
MAR04430 | H2O + N-methylhistamine + O2 => H+ + H2O2 + methylimidazole-acetaldehyde + NH3 | cytosol | 1.4.3.4 | AOC1 or MAOB or AOC3 or AOC2 or MAOA | -
MAR04431 | H2O + methylimidazole-acetaldehyde + NAD+ => 2 H+ + methylimidazoleacetic acid + NADH | cytosol | 1.2.1.5 | ALDH3B1 or ALDH3A1 or ALDH3B2 or ALDH1A3 | -
MAR08783 | H2O + histamine + O2 => H+ + H2O2 + imidazole-4-acetaldehyde + NH3 | cytosol | 1.4.3.6, 1.4.3.21, 1.4.3.22 | AOC1 or AOC3 or AOC2 | -
MAR08784 | H2O + imidazole-4-acetaldehyde + NAD+ => 2 H+ + imidazole-4-acetate + NADH | cytosol | 1.2.1.3 | ALDH3A2 or ALDH2 or ALDH1B1 or ALDH9A1 or ALDH7A1 | -
MAR04437 | histidine => H+ + NH3 + urocanate | cytosol | 4.3.1.3 | HAL | 9432011
MAR04712 | H2O + urocanate => 4-imidazolone-5-propanoate | cytosol | 4.2.1.49 | UROC1 | 14702039 Closed in the default model.
MAR04660 | 4-imidazolone-5-propanoate + H2O => H+ + N-formimino-L-glutamate | cytosol | 3.5.2.7 | AMDHD1 | 13739526, 13914653 Closed in the default model.
Formation of Methyl-Histidine | histidine + SAM <=> H+ + SAH + 3-Methylhistidine | cytosol | 2.1.1.- | - | 21962087
MAR05338 | acetyl-CoA + S-[2-carboxy-1-(1H-imidazol-4-yl)ethyl]-L-cysteine => CoA + H+ + N-acetyl-S-[2-carboxy-1-(1H-imidazol-4-yl)ethyl]-L-cysteine | cytosol | 2.3.1.199 | ELOVL5 or ELOVL1 or ELOVL4 or ELOVL3 or ELOVL7 or ELOVL6 or ELOVL2 | 8898873, 11669511 Closed in the default model.
MAR05339 | H2O + N-acetyl-S-[2-carboxy-1-(1H-imidazol-4-yl)ethyl]-L-cysteine => acetate + S-[2-carboxy-1-(1H-imidazol-4-yl)ethyl]-L-cysteine | cytosol | 3.5.1.- | SIRT2 or SIRT6 or ACER3 or SIRT1 or SIRT5 or OARD1 or ACY3 or MACROD1 or NAAA or SIRT3 or NTAQ1 or NTAN1 or MACROD2 or SIRT7 | 11669511, 8898873 Closed in the default model.

Genes: CARNS1, CNDP2, CNDP1, DDC, HDC, HNMT, AOC1, MAOB, AOC3, AOC2, MAOA, ALDH3B1, ALDH3A1, ALDH3B2, ALDH1A3, HAL, FTCD, AMDHD1, UROC1, ELOVL5, ELOVL1, ELOVL4, ELOVL3, ELOVL7, ELOVL6, ELOVL2, SIRT2, SIRT6, ACER3, SIRT1, SIRT5, OARD1, ACY3, MACROD1, NAAA, SIRT3, NTAQ1, NTAN1, MACROD2, SIRT7, ALDH3A2, ALDH2, ALDH1B1, ALDH9A1, ALDH7A1